Pathway: Metabolic pathways - Camelus ferus (Wild Bactrian camel) (part 3 of 15)
KEGG pathway cfr01100
Organism: Camelus ferus (Wild Bactrian camel) (Eukaryotes > Animals > Mammals > Artiodactyla)
Derived from the reference map by orthology, which does not show that the pathway is active here.

## Leucine degradation, leucine => acetoacetate + acetyl-CoA (module M00036, complete in this genome)
5. From the product of step 3: 3-Methylbutanoyl-CoA <=> 3-Methylcrotonyl-CoA. 3-Methylbutanoyl-CoA + FAD <=> 3-Methylcrotonyl-CoA + FADH2 (R04095, EC 1.3.8.4, 1.3.8.7). Catalysed by acyl-CoA dehydrogenase: ACADM; isovaleryl-CoA dehydrogenase: IVD (102509798).
6. 3-Methylcrotonyl-CoA <=> 3-Methylglutaconyl-CoA. ATP + 3-Methylcrotonyl-CoA + HCO3- <=> ADP + Orthophosphate + 3-Methylglutaconyl-CoA (R04138, EC 6.4.1.4). Catalysed by 3-methylcrotonyl-CoA carboxylase alpha subunit: MCCC1 (102514079); 3-methylcrotonyl-CoA carboxylase beta subunit: MCCC2 (102505120).
7. 3-Methylglutaconyl-CoA <=> (S)-3-Hydroxy-3-methylglutaryl-CoA. (S)-3-Hydroxy-3-methylglutaryl-CoA <=> 3-Methylglutaconyl-CoA + H2O (R02085, EC 4.2.1.18). Catalysed by methylglutaconyl-CoA hydratase: AUH (102515951).
8. (S)-3-Hydroxy-3-methylglutaryl-CoA <=> Acetoacetate. (S)-3-Hydroxy-3-methylglutaryl-CoA <=> Acetyl-CoA + Acetoacetate (R01360, EC 4.1.3.4). Catalysed by hydroxymethylglutaryl-CoA lyase: HMGCL (102516003), HMGCLL1 (102521399).

## GPI-anchor biosynthesis, core oligosaccharide (module M00065, complete in this genome)
1. 1-Phosphatidyl-D-myo-inositol <=> (GlcNAc)1 (Ino-P)1. UDP-N-acetyl-D-glucosamine + 1-Phosphatidyl-D-myo-inositol <=> UDP + G00143 (R05916, EC 2.4.1.198). Catalysed by phosphatidylinositol N-acetylglucosaminyltransferase subunit A: PIGA (102522282); phosphatidylinositol N-acetylglucosaminyltransferase subunit H: PIGH (102517715); phosphatidylinositol N-acetylglucosaminyltransferase subunit C: PIGC (102523715); phosphatidylinositol N-acetylglucosaminyltransferase subunit Q: PIGQ (102523339); phosphatidylinositol N-acetylglucosaminyltransferase subunit P: PIGP (102512938); dolichol phosphate-mannose biosynthesis regulatory protein: DPM2 (102507435); phosphatidylinositol N-acetylglucosaminyltransferase subunit Y: PIGY (102504324).
2. (GlcNAc)1 (Ino-P)1 <=> (GlcN)1 (Ino-P)1. G00143 + H2O <=> G00144 + Acetate (R05917, EC 3.5.1.89). Catalysed by N-acetylglucosaminylphosphatidylinositol deacetylase: PIGL (102516594).
3. (GlcN)1 (Ino-P)1 <=> (GlcN)1 (Ino(acyl)-P)1. G00144 + Palmitoyl-CoA <=> G00145 + CoA (R05918, EC 2.3.-.-). Catalysed by glucosaminylphosphatidylinositol acyltransferase: PIGW (102508065).
4. (GlcN)1 (Ino(acyl)-P)1 <=> (GlcN)1 (Ino(acyl)-P)1 (Man)1. Dolichyl phosphate D-mannose + G00145 <=> Dolichyl phosphate + G00146 (R05919, EC 2.4.1.-). Catalysed by GPI mannosyltransferase 1 subunit M: PIGM (102516838); GPI mannosyltransferase 1 subunit X: PIGX (102513971).
5. (GlcN)1 (Ino(acyl)-P)1 (Man)1 <=> (GlcN)1 (Ino(acyl)-P)1 (Man)2. G00146 + Dolichyl phosphate D-mannose <=> G13128 + Dolichyl phosphate (R12350, EC 2.4.1.-). Catalysed by GPI mannosyltransferase 2: PIGV (102517150).
6. (GlcN)1 (Ino(acyl)-P)1 (Man)2 <=> (GlcN)1 (Ino(acyl)-P)1 (Man)2 (EtN)1 (P)1. G13128 + Phosphatidylethanolamine <=> G00148 + 1,2-Diacyl-sn-glycerol (R12351, EC 2.7.-.-). Catalysed by GPI ethanolamine phosphate transferase 1: PIGN (102516618).
7. (GlcN)1 (Ino(acyl)-P)1 (Man)2 (EtN)1 (P)1 <=> (GlcN)1 (Ino(acyl)-P)1 (Man)3 (EtN)1 (P)1. Dolichyl phosphate D-mannose + G00148 <=> Dolichyl phosphate + G00149 (R05922, EC 2.4.1.-). Catalysed by GPI mannosyltransferase 3: PIGB (102506288).
8. (GlcN)1 (Ino(acyl)-P)1 (Man)3 (EtN)1 (P)1 <=> (GlcN)1 (Ino(acyl)-P)1 (Man)3 (EtN)2 (P)2. Phosphatidylethanolamine + G00149 <=> 1,2-Diacyl-sn-glycerol + G13044 (R08107, EC 2.7.-.-). Catalysed by GPI ethanolamine phosphate transferase 2/3 subunit F: PIGF (102510303); GPI ethanolamine phosphate transferase 3 subunit O: PIGO (102509437).
9. (GlcN)1 (Ino(acyl)-P)1 (Man)3 (EtN)2 (P)2 <=> (GlcN)1 (Ino(acyl)-P)1 (Man)3 (EtN)3 (P)3. Phosphatidylethanolamine + G13044 <=> 1,2-Diacyl-sn-glycerol + G13152 (R12702, EC 2.7.-.-). Catalysed by GPI ethanolamine phosphate transferase 2/3 subunit F: PIGF; ethanolamine phosphate transferase 2 subunit G: PIGG (102507836).

## Gluconeogenesis, oxaloacetate => fructose-6P (module M00003, complete in this genome)
1. Oxaloacetate <=> Phosphoenolpyruvate. GTP + Oxaloacetate <=> GDP + Phosphoenolpyruvate + CO2 (R00431, EC 4.1.1.32). Catalysed by phosphoenolpyruvate carboxykinase (GTP): PCK1 (102512293), PCK2 (102517725). Alternatively: ITP + Oxaloacetate <=> IDP + Phosphoenolpyruvate + CO2 (R00726, EC 4.1.1.32). Catalysed by phosphoenolpyruvate carboxykinase (GTP): PCK1, PCK2.
2. Phosphoenolpyruvate <=> 2-Phospho-D-glycerate. Reaction R00658 (ENO3, ENO2, ENO1, ENO4), as in step 9 of module M00001.
3. 2-Phospho-D-glycerate <=> 3-Phospho-D-glycerate. Reaction R01518 (PGAM1, PGAM2, BPGM), as in step 8 of module M00001.
4. 3-Phospho-D-glycerate <=> 3-Phospho-D-glyceroyl phosphate. Reaction R01512 (PGK1, PGK2), as in step 7 of module M00001.
5. 3-Phospho-D-glyceroyl phosphate <=> D-Glyceraldehyde 3-phosphate. Reaction R01061 (GAPDH, 102513822, 102518015, 102520633, GAPDHS), as in step 6 of module M00001.
6. D-Glyceraldehyde 3-phosphate <=> Glycerone phosphate. Reaction R01015 (TPI1), as in step 5 of module M00001.
7. Glycerone phosphate + D-Glyceraldehyde 3-phosphate <=> D-Fructose 1,6-bisphosphate. Reaction R01068 (ALDOA, ALDOB, ALDOC), as in step 4 of module M00001.
8. D-Fructose 1,6-bisphosphate <=> D-Fructose 6-phosphate. D-Fructose 1,6-bisphosphate + H2O <=> D-Fructose 6-phosphate + Orthophosphate (R00762, EC 3.1.3.11). Catalysed by fructose-1,6-bisphosphatase I: FBP2 (102513433), FBP1 (102513672).

## Glucuronate pathway (uronate pathway) (module M00014, complete in this genome)
1. UDP-glucose <=> UDP-glucuronate. UDP-glucose + H2O + 2 NAD+ <=> UDP-glucuronate + 2 NADH + 2 H+ (R00286, EC 1.1.1.22). Catalysed by UDPglucose 6-dehydrogenase: UGDH (102516724).
2. UDP-glucuronate <=> beta-D-Glucuronoside. UDP-glucuronate + ROH <=> UDP + beta-D-Glucuronoside (R01383, EC 2.4.1.17). Catalysed by glucuronosyltransferase: 102511510, 102513151, 102519254, 102519496, 102522204, 102523029, 102523709.
3. beta-D-Glucuronoside <=> D-Glucuronate. H2O + beta-D-Glucuronoside <=> D-Glucuronate + Alcohol (R01478, EC 3.2.1.31). Catalysed by beta-glucuronidase: GUSB (102506223); klotho: KL (102516191).
4. D-Glucuronate <=> L-Gulonate. L-Gulonate + NADP+ <=> D-Glucuronate + NADPH + H+ (R01481, EC 1.1.1.2). Catalysed by alcohol dehydrogenase (NADP+): AKR1A1 (102508336).
5. L-Gulonate <=> 3-Dehydro-L-gulonate. L-Gulonate + NAD+ <=> 3-Dehydro-L-gulonate + NADH + H+ (R02640, EC 1.1.1.45). Catalysed by L-gulonate 3-dehydrogenase: CRYL1 (102509868).
6. 3-Dehydro-L-gulonate <=> L-Xylulose. 3-Dehydro-L-gulonate <=> L-Xylulose + CO2 (R01905, EC 4.1.1.34). Catalysed by dehydro-L-gulonate decarboxylase: BKGD (102518856), 102521606.
7. L-Xylulose <=> Xylitol. Xylitol + NADP+ <=> L-Xylulose + NADPH + H+ (R01904, EC 1.1.1.10). Catalysed by L-xylulose reductase: DCXR (102506249).
8. Xylitol <=> D-Xylulose. Xylitol + NAD+ <=> D-Xylulose + NADH + H+ (R01896, EC 1.1.1.14). Catalysed by L-iditol 2-dehydrogenase: SORD (102509205).
9. D-Xylulose <=> D-Xylulose 5-phosphate. ATP + D-Xylulose <=> ADP + D-Xylulose 5-phosphate (R01639, EC 2.7.1.17). Catalysed by xylulokinase: XYLB (102517503).

## N-glycan biosynthesis, complex type (module M00075, complete in this genome)
1. (GlcNAc)3 (Man)5 (Asn)1 <=> (GlcNAc)3 (Man)3 (Asn)1. G00013 + 2 H2O <=> G00014 + 2 alpha-D-Mannose (R05984, EC 3.2.1.114). Catalysed by alpha-mannosidase II: MAN2A2 (102512093), MAN2A1 (102513706).
2. (GlcNAc)3 (Man)3 (Asn)1 <=> (GlcNAc)4 (Man)3 (Asn)1. UDP-N-acetyl-D-glucosamine + G00014 <=> UDP + G00015 (R05985, EC 2.4.1.143). Catalysed by alpha-1,6-mannosyl-glycoprotein beta-1,2-N-acetylglucosaminyltransferase: MGAT2 (102518813).
3. (GlcNAc)4 (Man)3 (Asn)1 <=> (GlcNAc)5 (Man)3 (Asn)1. UDP-N-acetyl-D-glucosamine + G00015 <=> UDP + G00019 (R05986, EC 2.4.1.144). Catalysed by beta-1,4-mannosyl-glycoprotein beta-1,4-N-acetylglucosaminyltransferase: MGAT3 (102511595).
4. From the product of step 2: (GlcNAc)4 (Man)3 (Asn)1 <=> (GlcNAc)5 (Man)3 (Asn)1. UDP-N-acetyl-D-glucosamine + G00015 <=> UDP + G00020 (R05987, EC 2.4.1.145). Catalysed by alpha-1,3-mannosylglycoprotein beta-1,4-N-acetylglucosaminyltransferase A/B: MGAT4D (102503643), MGAT4B (102506006), MGAT4A (102522357).
5. (GlcNAc)5 (Man)3 (Asn)1 <=> (GlcNAc)6 (Man)3 (Asn)1. UDP-N-acetyl-D-glucosamine + G00020 <=> UDP + G00021 (R05991, EC 2.4.1.155). Catalysed by alpha-1,3(6)-mannosylglycoprotein beta-1,6-N-acetyl-glucosaminyltransferase: MGAT5 (102521418); mannosyl alpha-1,6-glycoprotein beta-1,6-N-acetyl-glucosaminyltransferase, isozyme B: MGAT5B (102515392).
6. (GlcNAc)6 (Man)3 (Asn)1 <=> (GlcNAc)7 (Man)3 (Asn)1. UDP-N-acetyl-D-glucosamine + G00021 <=> UDP + G00022 (R05992, EC 2.4.1.201). Catalysed by alpha-1,3-mannosylglycoprotein beta-1,4-N-acetylglucosaminyltransferase C: MGAT4C (102503714).
7. From the product of step 2: (GlcNAc)4 (Man)3 (Asn)1 <=> Core fucose. GDP-L-fucose + G00015 <=> GDP + Core fucose (R05988, EC 2.4.1.68). Catalysed by glycoprotein 6-alpha-L-fucosyltransferase: FUT8 (102517686).
8. Core fucose <=> (Gal)2 (GlcNAc)4 (LFuc)1 (Man)3 (Asn)1. 2 UDP-D-galactose + Core fucose <=> 2 UDP + G00017 (R05989, EC 2.4.1.38). Catalysed by beta-1,4-galactosyltransferase 1: B4GALT1 (102517623); beta-1,4-galactosyltransferase 2: B4GALT2 (102516080); beta-1,4-galactosyltransferase 3: B4GALT3 (102523348).
9. (Gal)2 (GlcNAc)4 (LFuc)1 (Man)3 (Asn)1 <=> DS 3. 2 CMP-N-acetylneuraminate + G00017 <=> 2 CMP + DS 3 (R05990, EC 2.4.3.1). Catalysed by beta-galactoside alpha-2,6-sialyltransferase (sialyltransferase 1): ST6GAL1 (102512873).

## Adenine ribonucleotide degradation, AMP => Urate (module M00958, complete in this genome)
1. AMP <=> IMP. AMP + H2O <=> IMP + Ammonia (R00181, EC 3.5.4.6). Catalysed by AMP deaminase: AMPD3 (102504557), AMPD2 (102505000), AMPD1 (102508979).
2. IMP <=> Inosine. IMP + H2O <=> Inosine + Orthophosphate (R01126, EC 3.1.3.5). Catalysed by 5'-nucleotidase: NT5M (102503787), NT5C1B (102505326), NT5C (102505846), NT5DC4 (102510145), NT5C1A (102513756), NT5C2 (102519800); 5'-nucleotidase: NT5E (102521783).
3. From the substrate of step 1: AMP <=> Adenosine. AMP + H2O <=> Adenosine + Orthophosphate (R00183, EC 3.1.3.5). Catalysed by 5'-nucleotidase: NT5M, NT5C1B, NT5C, NT5DC4, NT5C1A, NT5C2; 5'-nucleotidase: NT5E.
4. Adenosine <=> Inosine. Adenosine + H2O <=> Inosine + Ammonia (R01560, EC 3.5.4.4). Catalysed by adenosine deaminase: ADA (102512829); purine-nucleoside/S-methyl-5'-thioadenosine phosphorylase / adenosine deaminase: LACC1; adenosine deaminase CECR1: ADA2 (102523377).
5. Inosine <=> Hypoxanthine. Inosine + Orthophosphate <=> Hypoxanthine + alpha-D-Ribose 1-phosphate (R01863, EC 2.4.2.1). Catalysed by purine-nucleoside phosphorylase: PNP (102521445); purine-nucleoside/S-methyl-5'-thioadenosine phosphorylase / adenosine deaminase: LACC1.
6. Hypoxanthine <=> Xanthine. Hypoxanthine + NAD+ + H2O <=> Xanthine + NADH + H+ (R01768, EC 1.17.1.4). Catalysed by xanthine dehydrogenase/oxidase: XDH (102523581). Alternatively: Hypoxanthine + Oxygen + H2O <=> Xanthine + Hydrogen peroxide (R01769, EC 1.17.3.2). Catalysed by xanthine dehydrogenase/oxidase: XDH.
7. Xanthine <=> Urate. Xanthine + NAD+ + H2O <=> Urate + NADH + H+ (R02103, EC 1.17.1.4). Catalysed by xanthine dehydrogenase/oxidase: XDH. Alternatively: Xanthine + H2O + Oxygen <=> Urate + Hydrogen peroxide (R02107, EC 1.17.3.2). Catalysed by xanthine dehydrogenase/oxidase: XDH.

## Deoxyribonucleotide biosynthesis, ADP/GDP/CDP/UDP => dATP/dGTP/dCTP/dUTP (module M00053, complete in this genome)
1. ADP <=> dADP. dADP + Thioredoxin disulfide + H2O <=> Thioredoxin + ADP (R02017, EC 1.17.4.1). Catalysed by ribonucleoside-diphosphate reductase subunit M1: RRM1 (102514637); ribonucleoside-diphosphate reductase subunit M2: RRM2 (102509951), RRM2B (102517591).
2. dADP <=> dATP. ATP + dADP <=> ADP + dATP (R01137, EC 2.7.4.6). Catalysed by nucleoside-diphosphate kinase: NME7 (102505468), 102513548, NME6 (102514216), NME2 (116656637), NME3 (116657528); adenylate/nucleoside-diphosphate kinase: AK9 (102519654).
3. New starting compound: GDP <=> dGDP. dGDP + Thioredoxin disulfide + H2O <=> GDP + Thioredoxin (R02019, EC 1.17.4.1). Catalysed by ribonucleoside-diphosphate reductase subunit M1: RRM1; ribonucleoside-diphosphate reductase subunit M2: RRM2, RRM2B.
4. dGDP <=> dGTP. ATP + dGDP <=> ADP + dGTP (R01857, EC 2.7.4.6). Catalysed by nucleoside-diphosphate kinase: NME7, 102513548, NME6, NME2, NME3; adenylate/nucleoside-diphosphate kinase: AK9.
5. New starting compound: CDP <=> dCDP. dCDP + Thioredoxin disulfide + H2O <=> Thioredoxin + CDP (R02024, EC 1.17.4.1). Catalysed by ribonucleoside-diphosphate reductase subunit M1: RRM1; ribonucleoside-diphosphate reductase subunit M2: RRM2, RRM2B.
6. dCDP <=> dCTP. ATP + dCDP <=> ADP + dCTP (R02326, EC 2.7.4.6). Catalysed by nucleoside-diphosphate kinase: NME7, 102513548, NME6, NME2, NME3; adenylate/nucleoside-diphosphate kinase: AK9.
7. New starting compound: UDP <=> dUDP. dUDP + Thioredoxin disulfide + H2O <=> Thioredoxin + UDP (R02018, EC 1.17.4.1). Catalysed by ribonucleoside-diphosphate reductase subunit M1: RRM1; ribonucleoside-diphosphate reductase subunit M2: RRM2, RRM2B.
8. dUDP <=> dUTP. ATP + dUDP <=> ADP + dUTP (R02331, EC 2.7.4.6). Catalysed by nucleoside-diphosphate kinase: NME7, 102513548, NME6, NME2, NME3; adenylate/nucleoside-diphosphate kinase: AK9.

## Heparan sulfate degradation (module M00078, complete in this genome)
1. Heparan sulfate <=> (GlcA)2 (GlcN)1 (GlcNAc)1 (LIdoA)1 (S)4. Heparan sulfate + H2O <=> Heparan sulfate + G13034 (R07811, EC 3.2.1.166, 3.2.1.-). Catalysed by heparanase: HPSE (102517816); heparanase 2: HPSE2 (102517296).
2. (GlcA)2 (GlcN)1 (GlcNAc)1 (LIdoA)1 (S)4 <=> (GlcA)2 (GlcN)1 (GlcNAc)1 (LIdoA)1 (S)3. G13034 + H2O <=> G13035 + Sulfate (R07812, EC 3.1.6.13). Catalysed by iduronate 2-sulfatase: IDS (102510249).
3. (GlcA)2 (GlcN)1 (GlcNAc)1 (LIdoA)1 (S)3 <=> (GlcA)2 (GlcN)1 (GlcNAc)1 (S)3. G13035 + H2O <=> G13036 + L-Iduronic acid (R07813, EC 3.2.1.76). Catalysed by L-iduronidase: IDUA (102508744).
4. (GlcA)2 (GlcN)1 (GlcNAc)1 (S)3 <=> (GlcA)2 (GlcN)1 (GlcNAc)1 (S)2. G13036 + H2O <=> G13037 + Sulfate (R07814, EC 3.10.1.1). Catalysed by N-sulfoglucosamine sulfohydrolase: SGSH (102511664).
5. (GlcA)2 (GlcN)1 (GlcNAc)1 (S)2 <=> (GlcA)2 (GlcNAc)2 (S)2. Acetyl-CoA + G13037 <=> CoA + G13038 (R07815, EC 2.3.1.78). Catalysed by heparan-alpha-glucosaminide N-acetyltransferase: HGSNAT (102515446).
6. (GlcA)2 (GlcNAc)2 (S)2 <=> (GlcA)2 (GlcNAc)1 (S)2. G13038 + H2O <=> G13039 + N-Acetyl-D-glucosamine (R07816, EC 3.2.1.50). Catalysed by alpha-N-acetylglucosaminidase: NAGLU (102524049).
7. (GlcA)2 (GlcNAc)1 (S)2 <=> (GlcA)2 (GlcNAc)1 (S)1. Reaction R07817. No gene is listed for this step.
8. (GlcA)2 (GlcNAc)1 (S)1 <=> (GlcA)1 (GlcNAc)1 (S)1. G13040 + H2O <=> G09660 + D-Glucuronate (R07818, EC 3.2.1.31). Catalysed by beta-glucuronidase: GUSB.
9. (GlcA)1 (GlcNAc)1 (S)1 <=> (GlcA)1 (GlcNAc)1. G09660 + H2O <=> G02632 + Sulfate (R07819, EC 3.1.6.14). Catalysed by N-acetylglucosamine-6-sulfatase: GNS (102514683).

## beta-Oxidation, peroxisome, VLCFA (module M00861, complete in this genome)
1. (6Z,9Z,12Z,15Z,18Z,21Z)-Tetracosahexaenoyl-CoA => (2E,6Z,9Z,12Z,15Z,18Z,21Z)-Tetracosaheptaenoyl-CoA. (6Z,9Z,12Z,15Z,18Z,21Z)-Tetracosahexaenoyl-CoA + Oxygen <=> (2E,6Z,9Z,12Z,15Z,18Z,21Z)-Tetracosaheptaenoyl-CoA + Hydrogen peroxide (R07934, EC 1.3.3.6). Catalysed by acyl-CoA oxidase: ACOX1, ACOX3.
2. (2E,6Z,9Z,12Z,15Z,18Z,21Z)-Tetracosaheptaenoyl-CoA => (3R,6Z,9Z,12Z,15Z,18Z,21Z)-3-Hydroxytetracosahexaenoyl-CoA. (3R,6Z,9Z,12Z,15Z,18Z,21Z)-3-Hydroxytetracosahexaenoyl-CoA <=> (2E,6Z,9Z,12Z,15Z,18Z,21Z)-Tetracosaheptaenoyl-CoA + H2O (R07935, EC 4.2.1.119). Catalysed by (3R)-3-hydroxyacyl-CoA dehydrogenase / 3a,7a,12a-trihydroxy-5b-cholest-24-enoyl-CoA hydratase / enoyl-CoA hydratase 2: HSD17B4 (102508317).
3. (3R,6Z,9Z,12Z,15Z,18Z,21Z)-3-Hydroxytetracosahexaenoyl-CoA => (6Z,9Z,12Z,15Z,18Z,21Z)-3-Oxotetracosahexaenoyl-CoA. (3R,6Z,9Z,12Z,15Z,18Z,21Z)-3-Hydroxytetracosahexaenoyl-CoA + NAD+ <=> (6Z,9Z,12Z,15Z,18Z,21Z)-3-Oxotetracosahexaenoyl-CoA + NADH + H+ (R07936, EC 1.1.1.-). Catalysed by (3R)-3-hydroxyacyl-CoA dehydrogenase / 3a,7a,12a-trihydroxy-5b-cholest-24-enoyl-CoA hydratase / enoyl-CoA hydratase 2: HSD17B4.
4. (6Z,9Z,12Z,15Z,18Z,21Z)-3-Oxotetracosahexaenoyl-CoA => (4Z,7Z,10Z,13Z,16Z,19Z)-Docosahexaenoyl-CoA. (4Z,7Z,10Z,13Z,16Z,19Z)-Docosahexaenoyl-CoA + Acetyl-CoA <=> CoA + (6Z,9Z,12Z,15Z,18Z,21Z)-3-Oxotetracosahexaenoyl-CoA (R07937, EC 2.3.1.16, 2.3.1.176). Catalysed by acetyl-CoA acyltransferase 1: ACAA1; sterol carrier protein 2: SCP2 (102516689).
5. New starting compound: (6Z,9Z,12Z,15Z,18Z)-Tetracosapentaenoyl-CoA => (2E,6Z,9Z,12Z,15Z,18Z)-Tetracosahexaenoyl-CoA. (6Z,9Z,12Z,15Z,18Z)-Tetracosapentaenoyl-CoA + Oxygen <=> (2E,6Z,9Z,12Z,15Z,18Z)-Tetracosahexaenoyl-CoA + Hydrogen peroxide (R07950, EC 1.3.3.6). Catalysed by acyl-CoA oxidase: ACOX1, ACOX3.
6. (2E,6Z,9Z,12Z,15Z,18Z)-Tetracosahexaenoyl-CoA => (3R,6Z,9Z,12Z,15Z,18Z)-3-Hydroxytetracosapentaenoyl-CoA. (3R,6Z,9Z,12Z,15Z,18Z)-3-Hydroxytetracosapentaenoyl-CoA <=> (2E,6Z,9Z,12Z,15Z,18Z)-Tetracosahexaenoyl-CoA + H2O (R07951, EC 4.2.1.119). Catalysed by (3R)-3-hydroxyacyl-CoA dehydrogenase / 3a,7a,12a-trihydroxy-5b-cholest-24-enoyl-CoA hydratase / enoyl-CoA hydratase 2: HSD17B4.
7. (3R,6Z,9Z,12Z,15Z,18Z)-3-Hydroxytetracosapentaenoyl-CoA => (6Z,9Z,12Z,15Z,18Z)-3-Oxotetracosapentaenoyl-CoA. (3R,6Z,9Z,12Z,15Z,18Z)-3-Hydroxytetracosapentaenoyl-CoA + NAD+ <=> (6Z,9Z,12Z,15Z,18Z)-3-Oxotetracosapentaenoyl-CoA + NADH + H+ (R07952, EC 1.1.1.-). Catalysed by (3R)-3-hydroxyacyl-CoA dehydrogenase / 3a,7a,12a-trihydroxy-5b-cholest-24-enoyl-CoA hydratase / enoyl-CoA hydratase 2: HSD17B4.
8. (6Z,9Z,12Z,15Z,18Z)-3-Oxotetracosapentaenoyl-CoA => (4Z,7Z,10Z,13Z,16Z)-Docosapentaenoyl-CoA. (4Z,7Z,10Z,13Z,16Z)-Docosapentaenoyl-CoA + Acetyl-CoA <=> CoA + (6Z,9Z,12Z,15Z,18Z)-3-Oxotetracosapentaenoyl-CoA (R07953, EC 2.3.1.16, 2.3.1.176). Catalysed by acetyl-CoA acyltransferase 1: ACAA1; sterol carrier protein 2: SCP2.

## Heme biosynthesis, animals and fungi, glycine => heme (module M00868, complete in this genome)
1. Glycine <=> 5-Aminolevulinate. Succinyl-CoA + Glycine <=> 5-Aminolevulinate + CoA + CO2 (R00830, EC 2.3.1.37). Catalysed by 5-aminolevulinate synthase: ALAS2 (102505426), ALAS1 (102513811).
2. 5-Aminolevulinate <=> Porphobilinogen. 2 5-Aminolevulinate <=> Porphobilinogen + 2 H2O (R00036, EC 4.2.1.24). Catalysed by porphobilinogen synthase: ALAD (102515330).
3. Porphobilinogen <=> Hydroxymethylbilane. 4 Porphobilinogen + H2O <=> Hydroxymethylbilane + 4 Ammonia (R00084, EC 2.5.1.61). Catalysed by hydroxymethylbilane synthase: HMBS (102512649).
4. Hydroxymethylbilane <=> Uroporphyrinogen III. Hydroxymethylbilane <=> Uroporphyrinogen III + H2O (R03165, EC 4.2.1.75). Catalysed by uroporphyrinogen-III synthase: UROS (102520210).
5. Uroporphyrinogen III <=> Coproporphyrinogen III. Uroporphyrinogen III <=> Coproporphyrinogen III + 4 CO2 (R03197, EC 4.1.1.37). Catalysed by uroporphyrinogen decarboxylase: UROD (102511689).
6. Coproporphyrinogen III <=> Protoporphyrinogen IX. Coproporphyrinogen III + Oxygen <=> Protoporphyrinogen IX + 2 CO2 + 2 H2O (R03220, EC 1.3.3.3). Catalysed by coproporphyrinogen III oxidase: CPOX (102516527).
7. Protoporphyrinogen IX <=> Protoporphyrin. Protoporphyrinogen IX + 3 Oxygen <=> Protoporphyrin + 3 Hydrogen peroxide (R03222, EC 1.3.3.4). Catalysed by protoporphyrinogen/coproporphyrinogen III oxidase: PPOX (102523775).
8. Protoporphyrin <=> Heme. Protoporphyrin + Fe2+ <=> Heme + 2 H+ (R00310, EC 4.98.1.1). Catalysed by protoporphyrin/coproporphyrin ferrochelatase: FECH (102512920).

## beta-Oxidation, peroxisome, tri/dihydroxycholestanoyl-CoA => choloyl/chenodeoxycholoyl-CoA (module M00862, complete in this genome)
1. (25S)-3alpha,7alpha,12alpha-Trihydroxy-5beta-cholestan-26-oyl-CoA <=> (24E)-3alpha,7alpha,12alpha-Trihydroxy-5beta-cholest-24-enoyl-CoA. (25S)-3alpha,7alpha,12alpha-Trihydroxy-5beta-cholestan-26-oyl-CoA + Acceptor <=> (24E)-3alpha,7alpha,12alpha-Trihydroxy-5beta-cholest-24-enoyl-CoA + Reduced acceptor (R08735, EC 1.17.99.3). Catalysed by 3alpha,7alpha,12alpha-trihydroxy-5beta-cholestanoyl-CoA 24-hydroxylase: ACOX2 (102512694).
2. (24E)-3alpha,7alpha,12alpha-Trihydroxy-5beta-cholest-24-enoyl-CoA <=> (24R,25R)-3alpha,7alpha,12alpha,24-Tetrahydroxy-5beta-cholestanoyl-CoA. (24R,25R)-3alpha,7alpha,12alpha,24-Tetrahydroxy-5beta-cholestanoyl-CoA <=> (24E)-3alpha,7alpha,12alpha-Trihydroxy-5beta-cholest-24-enoyl-CoA + H2O (R04813, EC 4.2.1.107). Catalysed by (3R)-3-hydroxyacyl-CoA dehydrogenase / 3a,7a,12a-trihydroxy-5b-cholest-24-enoyl-CoA hydratase / enoyl-CoA hydratase 2: HSD17B4.
3. (24R,25R)-3alpha,7alpha,12alpha,24-Tetrahydroxy-5beta-cholestanoyl-CoA <=> 3alpha,7alpha,12alpha-Trihydroxy-5beta-24-oxocholestanoyl-CoA. (24R,25R)-3alpha,7alpha,12alpha,24-Tetrahydroxy-5beta-cholestanoyl-CoA + NAD+ <=> 3alpha,7alpha,12alpha-Trihydroxy-5beta-24-oxocholestanoyl-CoA + NADH + H+ (R04812, EC 1.1.1.-). Catalysed by (3R)-3-hydroxyacyl-CoA dehydrogenase / 3a,7a,12a-trihydroxy-5b-cholest-24-enoyl-CoA hydratase / enoyl-CoA hydratase 2: HSD17B4.
4. 3alpha,7alpha,12alpha-Trihydroxy-5beta-24-oxocholestanoyl-CoA <=> Choloyl-CoA. Propanoyl-CoA + Choloyl-CoA <=> CoA + 3alpha,7alpha,12alpha-Trihydroxy-5beta-24-oxocholestanoyl-CoA (R03719, EC 2.3.1.176). Catalysed by sterol carrier protein 2: SCP2.
5. New starting compound: (25S)-3alpha,7alpha-Dihydroxy-5beta-cholestanoyl-CoA <=> (24E)-3alpha,7alpha-Dihydroxy-5beta-cholest-24-enoyl-CoA. (25S)-3alpha,7alpha-Dihydroxy-5beta-cholestanoyl-CoA + Acceptor <=> (24E)-3alpha,7alpha-Dihydroxy-5beta-cholest-24-enoyl-CoA + Reduced acceptor (R08740, EC 1.17.99.3). Catalysed by 3alpha,7alpha,12alpha-trihydroxy-5beta-cholestanoyl-CoA 24-hydroxylase: ACOX2.
6. (24E)-3alpha,7alpha-Dihydroxy-5beta-cholest-24-enoyl-CoA <=> (24R,25R)-3alpha,7alpha,24-Trihydroxy-5beta-cholestanoyl-CoA. (24E)-3alpha,7alpha-Dihydroxy-5beta-cholest-24-enoyl-CoA + H2O <=> (24R,25R)-3alpha,7alpha,24-Trihydroxy-5beta-cholestanoyl-CoA (R04809, EC 4.2.1.107). Catalysed by (3R)-3-hydroxyacyl-CoA dehydrogenase / 3a,7a,12a-trihydroxy-5b-cholest-24-enoyl-CoA hydratase / enoyl-CoA hydratase 2: HSD17B4.
7. (24R,25R)-3alpha,7alpha,24-Trihydroxy-5beta-cholestanoyl-CoA <=> 3alpha,7alpha-Dihydroxy-5beta-24-oxocholestanoyl-CoA. (24R,25R)-3alpha,7alpha,24-Trihydroxy-5beta-cholestanoyl-CoA + NAD+ <=> 3alpha,7alpha-Dihydroxy-5beta-24-oxocholestanoyl-CoA + NADH + H+ (R04810, EC 1.1.1.-). Catalysed by (3R)-3-hydroxyacyl-CoA dehydrogenase / 3a,7a,12a-trihydroxy-5b-cholest-24-enoyl-CoA hydratase / enoyl-CoA hydratase 2: HSD17B4.
8. 3alpha,7alpha-Dihydroxy-5beta-24-oxocholestanoyl-CoA <=> Chenodeoxycholoyl-CoA. Propanoyl-CoA + Chenodeoxycholoyl-CoA <=> CoA + 3alpha,7alpha-Dihydroxy-5beta-24-oxocholestanoyl-CoA (R04811, EC 2.3.1.176). Catalysed by sterol carrier protein 2: SCP2.

## NAD biosynthesis, tryptophan => quinolinate => NAD (module M00912, complete in this genome)
1. L-Tryptophan <=> L-Formylkynurenine. L-Tryptophan + Oxygen <=> L-Formylkynurenine (R00678, EC 1.13.11.11, 1.13.11.52). Catalysed by tryptophan 2,3-dioxygenase: TDO2 (102508733); indoleamine 2,3-dioxygenase: IDO2 (102518520), IDO1 (106729416).
2. L-Formylkynurenine <=> L-Kynurenine. L-Formylkynurenine + H2O <=> Formate + L-Kynurenine (R01959, EC 3.5.1.9). Catalysed by arylformamidase: AFMID (102511521).
3. L-Kynurenine <=> 3-Hydroxy-L-kynurenine. L-Kynurenine + Oxygen + NADPH + H+ <=> 3-Hydroxy-L-kynurenine + NADP+ + H2O (R01960, EC 1.14.13.9). Catalysed by kynurenine 3-monooxygenase: KMO (102513355).
4. 3-Hydroxy-L-kynurenine <=> 3-Hydroxyanthranilate. 3-Hydroxy-L-kynurenine + H2O <=> 3-Hydroxyanthranilate + L-Alanine (R02668, EC 3.7.1.3). Catalysed by kynureninase: KYNU (102510329).
5. 3-Hydroxyanthranilate <=> 2-Amino-3-carboxymuconate semialdehyde. 3-Hydroxyanthranilate + Oxygen <=> 2-Amino-3-carboxymuconate semialdehyde (R02665, EC 1.13.11.6). Catalysed by 3-hydroxyanthranilate 3,4-dioxygenase: HAAO (102506534).
6. 2-Amino-3-carboxymuconate semialdehyde <=> Quinolinate. Quinolinate + H2O <=> 2-Amino-3-carboxymuconate semialdehyde (R04293). Non-enzymatic.
7. Quinolinate <=> Nicotinate D-ribonucleotide. Nicotinate D-ribonucleotide + Diphosphate + CO2 <=> Quinolinate + 5-Phospho-alpha-D-ribose 1-diphosphate (R03348, EC 2.4.2.19). Catalysed by nicotinate-nucleotide pyrophosphorylase (carboxylating): QPRT (102521151).
8. Nicotinate D-ribonucleotide <=> Deamino-NAD+. ATP + Nicotinate D-ribonucleotide <=> Diphosphate + Deamino-NAD+ (R03005, EC 2.7.7.1, 2.7.7.18). Catalysed by nicotinamide mononucleotide adenylyltransferase: NMNAT2 (102508829), NMNAT1 (102517678), NMNAT3 (102518878).
9. Deamino-NAD+ <=> NAD+. ATP + Deamino-NAD+ + L-Glutamine + H2O <=> AMP + Diphosphate + NAD+ + L-Glutamate (R00257, EC 6.3.5.1). Catalysed by NAD+ synthase (glutamine-hydrolysing): NADSYN1 (102507487).

## C19-Steroid hormone biosynthesis (androgen backdoor pathway), pregnenolone => androsterone => dihydrotestosterone (module M00977, complete in this genome)
1. Pregnenolone <=> 17alpha-Hydroxypregnenolone. Pregnenolone + [Reduced NADPH---hemoprotein reductase] + Oxygen <=> 17alpha-Hydroxypregnenolone + [Oxidized NADPH---hemoprotein reductase] + H2O (R03783, EC 1.14.14.19). Catalysed by steroid 17alpha-monooxygenase / 17alpha-hydroxyprogesterone deacetylase: 102519078.
2. 17alpha-Hydroxypregnenolone <=> 17alpha-Hydroxyprogesterone. 17alpha-Hydroxypregnenolone + NAD+ <=> 17alpha-Hydroxyprogesterone + NADH + H+ (R03327, EC 1.1.1.145, 5.3.3.1). Catalysed by 3beta-hydroxy-Delta5-steroid dehydrogenase / steroid Delta-isomerase: 102512447.
3. 17alpha-Hydroxyprogesterone <=> 5alpha-Pregnan-17alpha-ol-3,20-dione. 5alpha-Pregnan-17alpha-ol-3,20-dione + NADP+ <=> 17alpha-Hydroxyprogesterone + NADPH + H+ (R13215, EC 1.3.1.22). Catalysed by 3-oxo-5-alpha-steroid 4-dehydrogenase 1: SRD5A1 (102514136).
4. 5alpha-Pregnan-17alpha-ol-3,20-dione <=> 5alpha-Pregnane-3alpha,17alpha-diol-20-one. 5alpha-Pregnan-17alpha-ol-3,20-dione + NADH + H+ <=> 5alpha-Pregnane-3alpha,17alpha-diol-20-one + NAD+ (R13216, EC 1.1.1.239). Catalysed by 17beta-estradiol 17-dehydrogenase / all-trans-retinol dehydrogenase (NAD+) / 3alpha(17beta)-hydroxysteroid dehydrogenase (NAD+): 102508382.
5. 5alpha-Pregnane-3alpha,17alpha-diol-20-one <=> Androsterone. 5alpha-Pregnane-3alpha,17alpha-diol-20-one + [Reduced NADPH---hemoprotein reductase] + Oxygen <=> Androsterone + Acetate + [Oxidized NADPH---hemoprotein reductase] + H2O (R13218, EC 1.14.14.32). Catalysed by steroid 17alpha-monooxygenase / 17alpha-hydroxyprogesterone deacetylase: 102519078.
6. Androsterone <=> Androstan-3alpha,17beta-diol. Androstan-3alpha,17beta-diol + NAD+ <=> Androsterone + NADH + H+ (R13039, EC 1.1.1.51, 1.1.1.-). Catalysed by aldo-keto reductase family 1 member C3: 102511678, 116656624, 116661570; hydroxysteroid 17beta dehydrogenase 11: HSD17B11 (102506370). Alternatively: Androsterone + NADPH + H+ <=> Androstan-3alpha,17beta-diol + NADP+ (R13219, EC 1.1.1.51, 1.1.1.64). Catalysed by aldo-keto reductase family 1 member C3: 102511678, 116656624, 116661570; testosterone 17beta-dehydrogenase (NADP+): HSD17B3 (102514822).
7. Androstan-3alpha,17beta-diol <=> Dihydrotestosterone. Androstan-3alpha,17beta-diol + NAD+ <=> Dihydrotestosterone + NADH + H+ (R04330, EC 1.1.1.239, 1.1.1.-). Catalysed by 17beta-estradiol 17-dehydrogenase / all-trans-retinol dehydrogenase (NAD+) / 3alpha(17beta)-hydroxysteroid dehydrogenase (NAD+): 102508382; 11-cis-retinol dehydrogenase / 3alpha-hydroxysteroid dehydrogenase: RDH5 (102522460); retinol dehydrogenase / 3alpha-hydroxysteroid dehydrogenase: DHRS9 (102506810).

## Ubiquinone biosynthesis, eukaryotes, 4-hydroxybenzoate + polyprenyl-PP => ubiquinone (module M00128, complete in this genome)
1. 4-Hydroxybenzoate + all-trans-Polyprenyl diphosphate <=> 4-Hydroxy-3-polyprenylbenzoate. all-trans-Polyprenyl diphosphate + 4-Hydroxybenzoate <=> 4-Hydroxy-3-polyprenylbenzoate + Diphosphate (R05000, EC 2.5.1.39). Catalysed by 4-hydroxybenzoate polyprenyltransferase: COQ2 (102516814).
